cochliobolus_maize_leaf_community (niazchebuet/mazie_CH): Tryptophan metabolism (part 1 of 2)
Organism: an organism or community that the file does not name
106 reactions and 86 genes.
The model file names no subsystems; reactions are grouped by the subsystem or pathway that their identifiers have in BiGG, VMH, KEGG or MetaCyc, so a group may be only a fragment of its pathway.

- Oxygen + L-Tryptophan => L-Formylkynurenine in the cytosol. Indoleamine 2,3-dioxygenases, Tryptophan 2,3-dioxygenase (EC 1.13.11.11), encoded by 372638. Rhea 24536, 24537; KEGG R00678; MetaNetX MNXR104944.
- H2O + L-Kynurenine => L-Alanine + Anthranilate in the cytosol. Kynureninase (EC 3.7.1.3), encoded by 357875. Rhea 16813, 16814; KEGG R00987; MetaNetX MNXR100946, MNXR101060.
- L-Kynurenine + NADPH + Oxygen => 3-Hydroxykynurenine + H2O + NADP+ in the cytosol. Kynurenine 3-monooxygenase (EC 1.14.13.9), encoded by 47992. Rhea 20545, 20546; KEGG R01960; MetaNetX MNXR100947, MNXR105273.
- 3-Hydroxyanthranilate + Oxygen => H2O + Quinolinate in the cytosol. 3-Hydroxyanthranilat-3,4-Dioxygenase (EC 1.13.11.6), encoded by 221714. Rhea 17953, 17954; KEGG R00032, R02665; MetaNetX MNXR94889, MNXR96222.
- 2-Ketoglutarate + L-Tryptophan => Indole_Pyruvate + Glt in the cytosol. L-Tryptophan 2-oxoglutarate aminotransferase, encoded by GRMZM2G127308 or GRMZM2G127160 or GRMZM2G127308 or GRMZM2G141810 or GRMZM2G127308 or GRMZM2G066345 or GRMZM2G127160 or GRMZM2G141810 or GRMZM2G127160 or GRMZM2G066345 or GRMZM2G141810 or GRMZM2G066345.
- Indole_Pyruvate => Indole_Acetaldehyde + CO2 in the cytosol. 3-(indol-3-yl)pyruvate carboxy-lyase [(2-indol-3-yl)acetaldehyde-forming], no gene assigned.
- H2O + Oxygen + Tryptamine <=> Ammonia + Hydrogen Peroxide + Indole_Acetaldehyde in the cytosol. Tryptamine oxygen oxidoreductase(deaminating), encoded by GRMZM2G059151 or GRMZM2G042502 or GRMZM2G059151 or GRMZM2G123371 or GRMZM2G042502 or GRMZM2G123371.
- H2O + Oxygen + Indole_Acetaldehyde => Indole Acetate Auxin + Hydrogen Peroxide in the cytosol. indole-3-acetaldehyde oxygen oxidoreductase, encoded by GRMZM2G141473.
- Oxygen + Indole Acetate Auxin <=> 2-Formaminobenzoylacetate in the cytosol. rxn02223, encoded by GRMZM2G062056.
- 2-Ketoglutarate + L-Tryptophan => Indole_Pyruvate + Glt in the d. L-Tryptophan 2-oxoglutarate aminotransferase, encoded by GRMZM2G127308 or GRMZM2G127160 or GRMZM2G127308 or GRMZM2G141810 or GRMZM2G127308 or GRMZM2G066345 or GRMZM2G127160 or GRMZM2G141810 or GRMZM2G127160 or GRMZM2G066345 or GRMZM2G141810 or GRMZM2G066345.
- Indole_Pyruvate => Indole_Acetaldehyde + CO2 in the d. 3-(indol-3-yl)pyruvate carboxy-lyase [(2-indol-3-yl)acetaldehyde-forming], no gene assigned.
- H2O + Oxygen + Tryptamine <=> Ammonia + Hydrogen Peroxide + Indole_Acetaldehyde in the d. Tryptamine oxygen oxidoreductase(deaminating), encoded by GRMZM2G059151 or GRMZM2G042502 or GRMZM2G059151 or GRMZM2G123371 or GRMZM2G042502 or GRMZM2G123371.
- H2O + Oxygen + Indole_Acetaldehyde => Hydrogen Peroxide + Indole Acetate Auxin in the d. indole-3-acetaldehyde oxygen oxidoreductase, encoded by GRMZM2G141473.
- Oxygen + Indole Acetate Auxin <=> 2-Formaminobenzoylacetate in the d. rxn02223, encoded by GRMZM2G062056.
- 2-Ketoglutarate + L-Tryptophan => Indole_Pyruvate + Glt in the q. L-Tryptophan 2-oxoglutarate aminotransferase, encoded by GRMZM2G127308 or GRMZM2G127160 or GRMZM2G127308 or GRMZM2G141810 or GRMZM2G127308 or GRMZM2G066345 or GRMZM2G127160 or GRMZM2G141810 or GRMZM2G127160 or GRMZM2G066345 or GRMZM2G141810 or GRMZM2G066345.
- L-Tryptophan => Tryptamine + CO2 in the cytosol. L-Tryptophan decarboxy-lyase, encoded by GRMZM2G108514.
- Oxygen + NADPH + Tryptamine => N-Hydroxyl-Tryptamine + H2O + NADP in the cytosol. tryptamine,NADPH oxygen oxidoreductase (N-hydroxylating), encoded by GRMZM2G141383.
- L-Tryptophan => Tryptamine + CO2 in the d. L-Tryptophan decarboxy-lyase, encoded by GRMZM2G108514.
- L-Kynurenine + H2O <=> L-Alanine + Anthranilate in the compartment p. L-Kynurenine hydrolase, encoded by GRMZM2G060470.
- L-Kynurenine + H2O <=> L-Alanine + Anthranilate in the q. L-Kynurenine hydrolase, encoded by GRMZM2G060470.
- NAD + CoA + 2-Oxoadipate => H+ + NADH + CO2 + Glutaryl-CoA in the mitochondrion. 2-oxoadipate dehydrogenase complex, encoded by GRMZM2G145595 or GRMZM2G152958 or GRMZM2G145595 or GRMZM2G079538 or GRMZM2G152958 or GRMZM2G079538.
- 2-Oxoadipate + CoA + NAD => Glutaryl-CoA + H+ + CO2 + NADH in the compartment p. 2-oxoadipate dehydrogenase complex, encoded by GRMZM2G145595 or GRMZM2G152958 or GRMZM2G145595 or GRMZM2G079538 or GRMZM2G152958 or GRMZM2G079538.
- NAD + CoA + 2-Oxoadipate => H+ + NADH + CO2 + Glutaryl-CoA in the nucleus. 2-oxoadipate dehydrogenase complex, encoded by GRMZM2G145595 or GRMZM2G152958 or GRMZM2G145595 or GRMZM2G079538 or GRMZM2G152958 or GRMZM2G079538.
- 2-Oxoadipate + NAD + CoA => Glutaryl-CoA + NADH + CO2 + H+ in the q. 2-oxoadipate dehydrogenase complex, encoded by GRMZM2G145595 or GRMZM2G152958 or GRMZM2G145595 or GRMZM2G079538 or GRMZM2G152958 or GRMZM2G079538.
- Indole_Pyruvate => Indole_Acetaldehyde + CO2 in the nucleus. 3-(indol-3-yl)pyruvate carboxy-lyase [(2-indol-3-yl)acetaldehyde-forming], no gene assigned.
- H2O + NAD + Indole_Acetaldehyde <=> Indole Acetate Auxin + H+ + NADH in the nucleus. Indole-3-acetaldehyde NAD+ oxidoreductase, encoded by GRMZM2G130440 or rf2 or aldh2 or GRMZM2G103546 or GRMZM2G155502 or GRMZM2G169458 or GRMZM2G060800 or GRMZM2G118800.
- Oxygen + Indole Acetate Auxin <=> 2-Formaminobenzoylacetate in the nucleus. rxn02223, encoded by GRMZM2G062056.
- 2 3-Hydroxy-Anthranilate + 4 Oxygen => 2 O2.- + Cinnavalininate + 2 H+ + 2 Hydrogen Peroxide in the compartment x. Hydorogen-peroxide:hydrogen-peroxide oxidoreductase, encoded by GRMZM2G088212.
- S-Adenosyl-L-Methionine + 3-Hydroxy-Anthranilate => 3-Methoxyanthranilate + Adenosyl-Homo-Cys in the cytosol. 3-Hydroxyanthranilate O-methyltransferase, encoded by GRMZM2G105755 or GRMZM2G003038 or GRMZM2G105755 or GRMZM2G136599 or GRMZM2G105755 or AC198353.5_FG004 or GRMZM2G105755 or GRMZM2G160752 or GRMZM2G105755 or GRMZM2G037624 or GRMZM2G105755 or GRMZM2G128648 or GRMZM2G003038 or GRMZM2G136599 or GRMZM2G003038 or AC198353.5_FG004 or GRMZM2G003038 or GRMZM2G160752 or GRMZM2G003038 or GRMZM2G037624 or GRMZM2G003038 or GRMZM2G128648 or GRMZM2G136599 or AC198353.5_FG004 or GRMZM2G136599 or GRMZM2G160752 or GRMZM2G136599 or GRMZM2G037624 or GRMZM2G136599 or GRMZM2G128648 or AC198353.5_FG004 or GRMZM2G160752 or AC198353.5_FG004 or GRMZM2G037624 or AC198353.5_FG004 or GRMZM2G128648 or GRMZM2G160752 or GRMZM2G037624 or GRMZM2G160752 or GRMZM2G128648 or GRMZM2G037624 or GRMZM2G128648.
- 3-Hydroxy-Anthranilate + S-Adenosyl-L-Methionine => 3-Methoxyanthranilate + Adenosyl-Homo-Cys in the mitochondrion. 3-Hydroxyanthranilate O-methyltransferase, encoded by GRMZM2G105755 or GRMZM2G003038 or GRMZM2G105755 or GRMZM2G136599 or GRMZM2G105755 or AC198353.5_FG004 or GRMZM2G105755 or GRMZM2G160752 or GRMZM2G105755 or GRMZM2G037624 or GRMZM2G105755 or GRMZM2G128648 or GRMZM2G003038 or GRMZM2G136599 or GRMZM2G003038 or AC198353.5_FG004 or GRMZM2G003038 or GRMZM2G160752 or GRMZM2G003038 or GRMZM2G037624 or GRMZM2G003038 or GRMZM2G128648 or GRMZM2G136599 or AC198353.5_FG004 or GRMZM2G136599 or GRMZM2G160752 or GRMZM2G136599 or GRMZM2G037624 or GRMZM2G136599 or GRMZM2G128648 or AC198353.5_FG004 or GRMZM2G160752 or AC198353.5_FG004 or GRMZM2G037624 or AC198353.5_FG004 or GRMZM2G128648 or GRMZM2G160752 or GRMZM2G037624 or GRMZM2G160752 or GRMZM2G128648 or GRMZM2G037624 or GRMZM2G128648.
- 3-Hydroxy-Anthranilate + S-Adenosyl-L-Methionine => 3-Methoxyanthranilate + Adenosyl-Homo-Cys in the compartment p. 3-Hydroxyanthranilate O-methyltransferase, encoded by GRMZM2G105755 or GRMZM2G003038 or GRMZM2G105755 or GRMZM2G136599 or GRMZM2G105755 or AC198353.5_FG004 or GRMZM2G105755 or GRMZM2G160752 or GRMZM2G105755 or GRMZM2G037624 or GRMZM2G105755 or GRMZM2G128648 or GRMZM2G003038 or GRMZM2G136599 or GRMZM2G003038 or AC198353.5_FG004 or GRMZM2G003038 or GRMZM2G160752 or GRMZM2G003038 or GRMZM2G037624 or GRMZM2G003038 or GRMZM2G128648 or GRMZM2G136599 or AC198353.5_FG004 or GRMZM2G136599 or GRMZM2G160752 or GRMZM2G136599 or GRMZM2G037624 or GRMZM2G136599 or GRMZM2G128648 or AC198353.5_FG004 or GRMZM2G160752 or AC198353.5_FG004 or GRMZM2G037624 or AC198353.5_FG004 or GRMZM2G128648 or GRMZM2G160752 or GRMZM2G037624 or GRMZM2G160752 or GRMZM2G128648 or GRMZM2G037624 or GRMZM2G128648.
- S-Adenosyl-L-Methionine + 3-Hydroxy-Anthranilate => Adenosyl-Homo-Cys + 3-Methoxyanthranilate in the compartment x. 3-Hydroxyanthranilate O-methyltransferase, encoded by GRMZM2G105755 or GRMZM2G003038 or GRMZM2G105755 or GRMZM2G136599 or GRMZM2G105755 or AC198353.5_FG004 or GRMZM2G105755 or GRMZM2G160752 or GRMZM2G105755 or GRMZM2G037624 or GRMZM2G105755 or GRMZM2G128648 or GRMZM2G003038 or GRMZM2G136599 or GRMZM2G003038 or AC198353.5_FG004 or GRMZM2G003038 or GRMZM2G160752 or GRMZM2G003038 or GRMZM2G037624 or GRMZM2G003038 or GRMZM2G128648 or GRMZM2G136599 or AC198353.5_FG004 or GRMZM2G136599 or GRMZM2G160752 or GRMZM2G136599 or GRMZM2G037624 or GRMZM2G136599 or GRMZM2G128648 or AC198353.5_FG004 or GRMZM2G160752 or AC198353.5_FG004 or GRMZM2G037624 or AC198353.5_FG004 or GRMZM2G128648 or GRMZM2G160752 or GRMZM2G037624 or GRMZM2G160752 or GRMZM2G128648 or GRMZM2G037624 or GRMZM2G128648.
- 3-Hydroxy-Anthranilate + S-Adenosyl-L-Methionine => 3-Methoxyanthranilate + Adenosyl-Homo-Cys in the nucleus. 3-Hydroxyanthranilate O-methyltransferase, encoded by GRMZM2G105755 or GRMZM2G003038 or GRMZM2G105755 or GRMZM2G136599 or GRMZM2G105755 or AC198353.5_FG004 or GRMZM2G105755 or GRMZM2G160752 or GRMZM2G105755 or GRMZM2G037624 or GRMZM2G105755 or GRMZM2G128648 or GRMZM2G003038 or GRMZM2G136599 or GRMZM2G003038 or AC198353.5_FG004 or GRMZM2G003038 or GRMZM2G160752 or GRMZM2G003038 or GRMZM2G037624 or GRMZM2G003038 or GRMZM2G128648 or GRMZM2G136599 or AC198353.5_FG004 or GRMZM2G136599 or GRMZM2G160752 or GRMZM2G136599 or GRMZM2G037624 or GRMZM2G136599 or GRMZM2G128648 or AC198353.5_FG004 or GRMZM2G160752 or AC198353.5_FG004 or GRMZM2G037624 or AC198353.5_FG004 or GRMZM2G128648 or GRMZM2G160752 or GRMZM2G037624 or GRMZM2G160752 or GRMZM2G128648 or GRMZM2G037624 or GRMZM2G128648.
- 3-Hydroxy-Anthranilate + S-Adenosyl-L-Methionine => 3-Methoxyanthranilate + Adenosyl-Homo-Cys in the q. 3-Hydroxyanthranilate O-methyltransferase, encoded by GRMZM2G105755 or GRMZM2G003038 or GRMZM2G105755 or GRMZM2G136599 or GRMZM2G105755 or AC198353.5_FG004 or GRMZM2G105755 or GRMZM2G160752 or GRMZM2G105755 or GRMZM2G037624 or GRMZM2G105755 or GRMZM2G128648 or GRMZM2G003038 or GRMZM2G136599 or GRMZM2G003038 or AC198353.5_FG004 or GRMZM2G003038 or GRMZM2G160752 or GRMZM2G003038 or GRMZM2G037624 or GRMZM2G003038 or GRMZM2G128648 or GRMZM2G136599 or AC198353.5_FG004 or GRMZM2G136599 or GRMZM2G160752 or GRMZM2G136599 or GRMZM2G037624 or GRMZM2G136599 or GRMZM2G128648 or AC198353.5_FG004 or GRMZM2G160752 or AC198353.5_FG004 or GRMZM2G037624 or AC198353.5_FG004 or GRMZM2G128648 or GRMZM2G160752 or GRMZM2G037624 or GRMZM2G160752 or GRMZM2G128648 or GRMZM2G037624 or GRMZM2G128648.
- Indole_Acetaldehyde + H2O + NAD <=> Indole Acetate Auxin + H+ + NADH in the mitochondrion. Indole-3-acetaldehyde NAD+ oxidoreductase, encoded by GRMZM2G130440 or rf2 or aldh2 or GRMZM2G103546 or GRMZM2G155502 or GRMZM2G169458 or GRMZM2G060800 or GRMZM2G118800.
- Oxygen + Indole Acetate Auxin <=> 2-Formaminobenzoylacetate in the mitochondrion. rxn02223, encoded by GRMZM2G062056.
- 5-Hydroxy-L-Tryptophan <=> Serotonin + CO2 in the cytosol. 5-Hydroxy-L-tryptophan decarboxy-lyase, encoded by GRMZM2G108514.
- 5-Methyl-Thf + Serotonin => 5-Methoxytryptamine + Tetrahydrofolate in the cytosol. serotonin O-methyltransferase, encoded by GRMZM2G105755 or GRMZM2G003038 or GRMZM2G105755 or GRMZM2G136599 or GRMZM2G105755 or AC198353.5_FG004 or GRMZM2G105755 or GRMZM2G160752 or GRMZM2G105755 or GRMZM2G037624 or GRMZM2G105755 or GRMZM2G128648 or GRMZM2G003038 or GRMZM2G136599 or GRMZM2G003038 or AC198353.5_FG004 or GRMZM2G003038 or GRMZM2G160752 or GRMZM2G003038 or GRMZM2G037624 or GRMZM2G003038 or GRMZM2G128648 or GRMZM2G136599 or AC198353.5_FG004 or GRMZM2G136599 or GRMZM2G160752 or GRMZM2G136599 or GRMZM2G037624 or GRMZM2G136599 or GRMZM2G128648 or AC198353.5_FG004 or GRMZM2G160752 or AC198353.5_FG004 or GRMZM2G037624 or AC198353.5_FG004 or GRMZM2G128648 or GRMZM2G160752 or GRMZM2G037624 or GRMZM2G160752 or GRMZM2G128648 or GRMZM2G037624 or GRMZM2G128648.
- 5-Hydroxy-L-Tryptophan <=> Serotonin + CO2 in the mitochondrion. 5-Hydroxy-L-tryptophan decarboxy-lyase, encoded by GRMZM2G108514.
- 5-Methyl-Thf + Serotonin => 5-Methoxytryptamine + Tetrahydrofolate in the mitochondrion. serotonin O-methyltransferase, encoded by GRMZM2G105755 or GRMZM2G003038 or GRMZM2G105755 or GRMZM2G136599 or GRMZM2G105755 or AC198353.5_FG004 or GRMZM2G105755 or GRMZM2G160752 or GRMZM2G105755 or GRMZM2G037624 or GRMZM2G105755 or GRMZM2G128648 or GRMZM2G003038 or GRMZM2G136599 or GRMZM2G003038 or AC198353.5_FG004 or GRMZM2G003038 or GRMZM2G160752 or GRMZM2G003038 or GRMZM2G037624 or GRMZM2G003038 or GRMZM2G128648 or GRMZM2G136599 or AC198353.5_FG004 or GRMZM2G136599 or GRMZM2G160752 or GRMZM2G136599 or GRMZM2G037624 or GRMZM2G136599 or GRMZM2G128648 or AC198353.5_FG004 or GRMZM2G160752 or AC198353.5_FG004 or GRMZM2G037624 or AC198353.5_FG004 or GRMZM2G128648 or GRMZM2G160752 or GRMZM2G037624 or GRMZM2G160752 or GRMZM2G128648 or GRMZM2G037624 or GRMZM2G128648.
- 5-Hydroxy-L-Tryptophan <=> Serotonin + CO2 in the compartment p. 5-Hydroxy-L-tryptophan decarboxy-lyase, encoded by GRMZM2G108514.
- 5-Methyl-Thf + Serotonin => 5-Methoxytryptamine + Tetrahydrofolate in the compartment p. serotonin O-methyltransferase, encoded by GRMZM2G105755 or GRMZM2G003038 or GRMZM2G105755 or GRMZM2G136599 or GRMZM2G105755 or AC198353.5_FG004 or GRMZM2G105755 or GRMZM2G160752 or GRMZM2G105755 or GRMZM2G037624 or GRMZM2G105755 or GRMZM2G128648 or GRMZM2G003038 or GRMZM2G136599 or GRMZM2G003038 or AC198353.5_FG004 or GRMZM2G003038 or GRMZM2G160752 or GRMZM2G003038 or GRMZM2G037624 or GRMZM2G003038 or GRMZM2G128648 or GRMZM2G136599 or AC198353.5_FG004 or GRMZM2G136599 or GRMZM2G160752 or GRMZM2G136599 or GRMZM2G037624 or GRMZM2G136599 or GRMZM2G128648 or AC198353.5_FG004 or GRMZM2G160752 or AC198353.5_FG004 or GRMZM2G037624 or AC198353.5_FG004 or GRMZM2G128648 or GRMZM2G160752 or GRMZM2G037624 or GRMZM2G160752 or GRMZM2G128648 or GRMZM2G037624 or GRMZM2G128648.
- 5-Hydroxy-L-Tryptophan <=> Serotonin + CO2 in the compartment x. 5-Hydroxy-L-tryptophan decarboxy-lyase, encoded by GRMZM2G108514.
- 5-Methyl-Thf + Serotonin => 5-Methoxytryptamine + Tetrahydrofolate in the compartment x. serotonin O-methyltransferase, encoded by GRMZM2G105755 or GRMZM2G003038 or GRMZM2G105755 or GRMZM2G136599 or GRMZM2G105755 or AC198353.5_FG004 or GRMZM2G105755 or GRMZM2G160752 or GRMZM2G105755 or GRMZM2G037624 or GRMZM2G105755 or GRMZM2G128648 or GRMZM2G003038 or GRMZM2G136599 or GRMZM2G003038 or AC198353.5_FG004 or GRMZM2G003038 or GRMZM2G160752 or GRMZM2G003038 or GRMZM2G037624 or GRMZM2G003038 or GRMZM2G128648 or GRMZM2G136599 or AC198353.5_FG004 or GRMZM2G136599 or GRMZM2G160752 or GRMZM2G136599 or GRMZM2G037624 or GRMZM2G136599 or GRMZM2G128648 or AC198353.5_FG004 or GRMZM2G160752 or AC198353.5_FG004 or GRMZM2G037624 or AC198353.5_FG004 or GRMZM2G128648 or GRMZM2G160752 or GRMZM2G037624 or GRMZM2G160752 or GRMZM2G128648 or GRMZM2G037624 or GRMZM2G128648.
- 5-Hydroxy-L-Tryptophan <=> Serotonin + CO2 in the d. 5-Hydroxy-L-tryptophan decarboxy-lyase, encoded by GRMZM2G108514.
- 5-Methyl-Thf + Serotonin => 5-Methoxytryptamine + Tetrahydrofolate in the d. serotonin O-methyltransferase, encoded by GRMZM2G105755 or GRMZM2G003038 or GRMZM2G105755 or GRMZM2G136599 or GRMZM2G105755 or AC198353.5_FG004 or GRMZM2G105755 or GRMZM2G160752 or GRMZM2G105755 or GRMZM2G037624 or GRMZM2G105755 or GRMZM2G128648 or GRMZM2G003038 or GRMZM2G136599 or GRMZM2G003038 or AC198353.5_FG004 or GRMZM2G003038 or GRMZM2G160752 or GRMZM2G003038 or GRMZM2G037624 or GRMZM2G003038 or GRMZM2G128648 or GRMZM2G136599 or AC198353.5_FG004 or GRMZM2G136599 or GRMZM2G160752 or GRMZM2G136599 or GRMZM2G037624 or GRMZM2G136599 or GRMZM2G128648 or AC198353.5_FG004 or GRMZM2G160752 or AC198353.5_FG004 or GRMZM2G037624 or AC198353.5_FG004 or GRMZM2G128648 or GRMZM2G160752 or GRMZM2G037624 or GRMZM2G160752 or GRMZM2G128648 or GRMZM2G037624 or GRMZM2G128648.
- 5-Hydroxy-L-Tryptophan <=> Serotonin + CO2 in the nucleus. 5-Hydroxy-L-tryptophan decarboxy-lyase, encoded by GRMZM2G108514.
- 5-Methyl-Thf + Serotonin => 5-Methoxytryptamine + Tetrahydrofolate in the nucleus. serotonin O-methyltransferase, encoded by GRMZM2G105755 or GRMZM2G003038 or GRMZM2G105755 or GRMZM2G136599 or GRMZM2G105755 or AC198353.5_FG004 or GRMZM2G105755 or GRMZM2G160752 or GRMZM2G105755 or GRMZM2G037624 or GRMZM2G105755 or GRMZM2G128648 or GRMZM2G003038 or GRMZM2G136599 or GRMZM2G003038 or AC198353.5_FG004 or GRMZM2G003038 or GRMZM2G160752 or GRMZM2G003038 or GRMZM2G037624 or GRMZM2G003038 or GRMZM2G128648 or GRMZM2G136599 or AC198353.5_FG004 or GRMZM2G136599 or GRMZM2G160752 or GRMZM2G136599 or GRMZM2G037624 or GRMZM2G136599 or GRMZM2G128648 or AC198353.5_FG004 or GRMZM2G160752 or AC198353.5_FG004 or GRMZM2G037624 or AC198353.5_FG004 or GRMZM2G128648 or GRMZM2G160752 or GRMZM2G037624 or GRMZM2G160752 or GRMZM2G128648 or GRMZM2G037624 or GRMZM2G128648.
- 5-Hydroxy-L-Tryptophan <=> Serotonin + CO2 in the q. 5-Hydroxy-L-tryptophan decarboxy-lyase, encoded by GRMZM2G108514.
- 5-Methyl-Thf + Serotonin => 5-Methoxytryptamine + Tetrahydrofolate in the q. serotonin O-methyltransferase, encoded by GRMZM2G105755 or GRMZM2G003038 or GRMZM2G105755 or GRMZM2G136599 or GRMZM2G105755 or AC198353.5_FG004 or GRMZM2G105755 or GRMZM2G160752 or GRMZM2G105755 or GRMZM2G037624 or GRMZM2G105755 or GRMZM2G128648 or GRMZM2G003038 or GRMZM2G136599 or GRMZM2G003038 or AC198353.5_FG004 or GRMZM2G003038 or GRMZM2G160752 or GRMZM2G003038 or GRMZM2G037624 or GRMZM2G003038 or GRMZM2G128648 or GRMZM2G136599 or AC198353.5_FG004 or GRMZM2G136599 or GRMZM2G160752 or GRMZM2G136599 or GRMZM2G037624 or GRMZM2G136599 or GRMZM2G128648 or AC198353.5_FG004 or GRMZM2G160752 or AC198353.5_FG004 or GRMZM2G037624 or AC198353.5_FG004 or GRMZM2G128648 or GRMZM2G160752 or GRMZM2G037624 or GRMZM2G160752 or GRMZM2G128648 or GRMZM2G037624 or GRMZM2G128648.
- Indole Acetate Auxin + Oxygen <=> 2-Formaminobenzoylacetate in the compartment x. rxn02223, encoded by GRMZM2G062056.
- Xanthurenic Acid + S-Adenosyl-L-Methionine => 8-Methoxykynurenate + Adenosyl-Homo-Cys in the cytosol. rxn02781, encoded by GRMZM2G105755 or GRMZM2G003038 or GRMZM2G105755 or GRMZM2G136599 or GRMZM2G105755 or AC198353.5_FG004 or GRMZM2G105755 or GRMZM2G160752 or GRMZM2G105755 or GRMZM2G037624 or GRMZM2G003038 or GRMZM2G136599 or GRMZM2G003038 or AC198353.5_FG004 or GRMZM2G003038 or GRMZM2G160752 or GRMZM2G003038 or GRMZM2G037624 or GRMZM2G136599 or AC198353.5_FG004 or GRMZM2G136599 or GRMZM2G160752 or GRMZM2G136599 or GRMZM2G037624 or AC198353.5_FG004 or GRMZM2G160752 or AC198353.5_FG004 or GRMZM2G037624 or GRMZM2G160752 or GRMZM2G037624.
- Xanthurenic Acid + S-Adenosyl-L-Methionine => 8-Methoxykynurenate + Adenosyl-Homo-Cys in the mitochondrion. rxn02781, encoded by GRMZM2G105755 or GRMZM2G003038 or GRMZM2G105755 or GRMZM2G136599 or GRMZM2G105755 or AC198353.5_FG004 or GRMZM2G105755 or GRMZM2G160752 or GRMZM2G105755 or GRMZM2G037624 or GRMZM2G003038 or GRMZM2G136599 or GRMZM2G003038 or AC198353.5_FG004 or GRMZM2G003038 or GRMZM2G160752 or GRMZM2G003038 or GRMZM2G037624 or GRMZM2G136599 or AC198353.5_FG004 or GRMZM2G136599 or GRMZM2G160752 or GRMZM2G136599 or GRMZM2G037624 or AC198353.5_FG004 or GRMZM2G160752 or AC198353.5_FG004 or GRMZM2G037624 or GRMZM2G160752 or GRMZM2G037624.
- Xanthurenic Acid + S-Adenosyl-L-Methionine => 8-Methoxykynurenate + Adenosyl-Homo-Cys in the compartment p. rxn02781, encoded by GRMZM2G105755 or GRMZM2G003038 or GRMZM2G105755 or GRMZM2G136599 or GRMZM2G105755 or AC198353.5_FG004 or GRMZM2G105755 or GRMZM2G160752 or GRMZM2G105755 or GRMZM2G037624 or GRMZM2G003038 or GRMZM2G136599 or GRMZM2G003038 or AC198353.5_FG004 or GRMZM2G003038 or GRMZM2G160752 or GRMZM2G003038 or GRMZM2G037624 or GRMZM2G136599 or AC198353.5_FG004 or GRMZM2G136599 or GRMZM2G160752 or GRMZM2G136599 or GRMZM2G037624 or AC198353.5_FG004 or GRMZM2G160752 or AC198353.5_FG004 or GRMZM2G037624 or GRMZM2G160752 or GRMZM2G037624.